A KEGG organism pathway
Organism: Deinococcus sonorensis (Prokaryotes > Bacteria > Deinococcota > Deinococcus)
Derived from the reference map by orthology, which does not show that the pathway is active here.
Only part of this genome's gene assignments is listed here.

[Reaction sequence 1]
1. Octanoyl-[acp] => [Lipoyl-carrier protein E2]-N6-octanoyl-L-lysine. Octanoyl-[acp] + Lipoyl-carrier protein E2 <=> [Lipoyl-carrier protein E2]-N6-octanoyl-L-lysine + Acyl-carrier protein (R12427, EC 2.3.1.181). Catalysed by lipoyl(octanoyl) transferase: lipB (ABOD76_10365).
2. [Lipoyl-carrier protein E2]-N6-octanoyl-L-lysine => Enzyme N6-(dihydrolipoyl)lysine. [Lipoyl-carrier protein E2]-N6-octanoyl-L-lysine + [Fe-S] cluster scaffold protein carrying a [4Fe-4S]2+ cluster + 2 S-Adenosyl-L-methionine + 2 Reduced [2Fe-2S] ferredoxin + 8 H+ <=> Enzyme N6-(dihydrolipoyl)lysine + [Fe-S] cluster scaffold protein + 2 Hydrogen sulfide + 4 Fe2+ + 2 L-Methionine + 2 5'-Deoxyadenosine + 2 Oxidized [2Fe-2S] ferredoxin (R12423, EC 2.8.1.8). Catalysed by lipoyl synthase: lipA (ABOD76_10370).
3. From the substrate of step 1: Octanoyl-[acp] => [Glycine cleavage system H]-N6-octanoyl-L-lysine. Octanoyl-[acp] + Glycine cleavage system H <=> [Glycine cleavage system H]-N6-octanoyl-L-lysine + Acyl-carrier protein (R12428, EC 2.3.1.181). Catalysed by lipoyl(octanoyl) transferase: lipB.
4. [Glycine cleavage system H]-N6-octanoyl-L-lysine => Dihydrolipoylprotein. [Glycine cleavage system H]-N6-octanoyl-L-lysine + [Fe-S] cluster scaffold protein carrying a [4Fe-4S]2+ cluster + 2 S-Adenosyl-L-methionine + 2 Reduced [2Fe-2S] ferredoxin + 8 H+ <=> Dihydrolipoylprotein + [Fe-S] cluster scaffold protein + 2 Hydrogen sulfide + 4 Fe2+ + 2 L-Methionine + 2 5'-Deoxyadenosine + 2 Oxidized [2Fe-2S] ferredoxin (R12424, EC 2.8.1.8). Catalysed by lipoyl synthase: lipA.

[Reaction sequence 2 (genes listed for only part of it)]
1. IMP => N6-(1,2-Dicarboxyethyl)-AMP. GTP + IMP + L-Aspartate <=> GDP + Orthophosphate + N6-(1,2-Dicarboxyethyl)-AMP (R01135, EC 6.3.4.4). Catalysed by adenylosuccinate synthase: ABOD76_13275.
2. N6-(1,2-Dicarboxyethyl)-AMP => AMP. N6-(1,2-Dicarboxyethyl)-AMP <=> Fumarate + AMP (R01083, EC 4.3.2.2). Catalysed by adenylosuccinate lyase: purB (ABOD76_13040).
3. AMP => ADP. Reaction R00127 or R00333.
4. ADP => ATP. ATP + NDP <=> ADP + Nucleoside triphosphate (R00331, EC 2.7.4.6). Catalysed by nucleoside-diphosphate kinase: ndk (ABOD76_06370).

[Reaction sequence 3 (genes listed for only part of it)]
1. L-Glutamate => L-Glutamyl-tRNA(Glu). tRNA(Glu) + L-Glutamate + ATP <=> L-Glutamyl-tRNA(Glu) + Diphosphate + AMP (R05578, EC 6.1.1.17). Catalysed by glutamyl-tRNA synthetase: gltX (ABOD76_05945), gluQRS (ABOD76_18285).
2. L-Glutamyl-tRNA(Glu) => (S)-4-Amino-5-oxopentanoate. L-Glutamyl-tRNA(Glu) + NADPH + H+ <=> (S)-4-Amino-5-oxopentanoate + tRNA(Glu) + NADP+ (R04109, EC 1.2.1.70). Catalysed by glutamyl-tRNA reductase: hemA (ABOD76_11675).
3. (S)-4-Amino-5-oxopentanoate => 5-Aminolevulinate. 5-Aminolevulinate <=> (S)-4-Amino-5-oxopentanoate (R02272, EC 5.4.3.8). Catalysed by glutamate-1-semialdehyde 2,1-aminomutase: hemL (ABOD76_06490).
4. 5-Aminolevulinate => Porphobilinogen. 2 5-Aminolevulinate <=> Porphobilinogen + 2 H2O (R00036, EC 4.2.1.24). Catalysed by porphobilinogen synthase: hemB (ABOD76_12865).
5. Porphobilinogen => Hydroxymethylbilane. 4 Porphobilinogen + H2O <=> Hydroxymethylbilane + 4 Ammonia (R00084, EC 2.5.1.61). Catalysed by hydroxymethylbilane synthase: hemC (ABOD76_11800).
6. Hydroxymethylbilane => Uroporphyrinogen III. Hydroxymethylbilane <=> Uroporphyrinogen III + H2O (R03165, EC 4.2.1.75). Catalysed by uroporphyrinogen III methyltransferase / synthase: cobA (ABOD76_11685).
7. Uroporphyrinogen III => Coproporphyrinogen III. Reaction R03197.
8. Coproporphyrinogen III => Protoporphyrinogen IX. Reaction R03220 or R06895.
9. Protoporphyrinogen IX => Protoporphyrin. Reaction R03222 or R09489 or R12605.
10. Protoporphyrin => Heme. Reaction R00310.

[Reaction sequence 4 (genes listed for only part of it)]
1. Malonyl-[acyl-carrier protein] => Malonyl-[acp] methyl ester. Reaction R09543.
2. Malonyl-[acp] methyl ester => 3-Ketoglutaryl-[acp] methyl ester. Malonyl-[acp] methyl ester + Malonyl-[acyl-carrier protein] <=> 3-Ketoglutaryl-[acp] methyl ester + CO2 + Acyl-carrier protein (R10115, EC 2.3.1.179). Catalysed by 3-oxoacyl-[acyl-carrier-protein] synthase II: fabF (ABOD76_08995).
3. 3-Ketoglutaryl-[acp] methyl ester => 3-Hydroxyglutaryl-[acp] methyl ester. 3-Ketoglutaryl-[acp] methyl ester + NADPH + H+ <=> 3-Hydroxyglutaryl-[acp] methyl ester + NADP+ (R10116, EC 1.1.1.100). Catalysed by 3-oxoacyl-[acyl-carrier protein] reductase: ABOD76_01510, ABOD76_20390.
4. 3-Hydroxyglutaryl-[acp] methyl ester => Enoylglutaryl-[acp] methyl ester. 3-Hydroxyglutaryl-[acp] methyl ester <=> Enoylglutaryl-[acp] methyl ester + H2O (R10117, EC 4.2.1.59). Catalysed by 3-hydroxyacyl-[acyl-carrier-protein] dehydratase: fabZ (ABOD76_10925).
5. Enoylglutaryl-[acp] methyl ester => Glutaryl-[acp] methyl ester. Reaction R10118.
6. Glutaryl-[acp] methyl ester => 3-Ketopimeloyl-[acp] methyl ester. Glutaryl-[acp] methyl ester + Malonyl-[acyl-carrier protein] <=> 3-Ketopimeloyl-[acp] methyl ester + CO2 + Acyl-carrier protein (R10119, EC 2.3.1.179). Catalysed by 3-oxoacyl-[acyl-carrier-protein] synthase II: fabF.
7. 3-Ketopimeloyl-[acp] methyl ester => 3-Hydroxypimeloyl-[acp] methyl ester. 3-Ketopimeloyl-[acp] methyl ester + NADPH + H+ <=> 3-Hydroxypimeloyl-[acp] methyl ester + NADP+ (R10120, EC 1.1.1.100). Catalysed by 3-oxoacyl-[acyl-carrier protein] reductase: ABOD76_01510, ABOD76_20390.
8. 3-Hydroxypimeloyl-[acp] methyl ester => Enoylpimeloyl-[acp] methyl ester. 3-Hydroxypimeloyl-[acp] methyl ester <=> Enoylpimeloyl-[acp] methyl ester + H2O (R10121, EC 4.2.1.59). Catalysed by 3-hydroxyacyl-[acyl-carrier-protein] dehydratase: fabZ.
9. Enoylpimeloyl-[acp] methyl ester => Pimeloyl-[acyl-carrier protein] methyl ester. Reaction R10122.
10. Pimeloyl-[acyl-carrier protein] methyl ester => Pimeloyl-[acyl-carrier protein]. Reaction R09725.

[Reaction sequence 5 (genes listed for only part of it)]
1. GTP => (8S)-3',8-Cyclo-7,8-dihydroguanosine 5'-triphosphate. GTP + S-Adenosyl-L-methionine + Reduced acceptor <=> (8S)-3',8-Cyclo-7,8-dihydroguanosine 5'-triphosphate + 5'-Deoxyadenosine + L-Methionine + Acceptor (R09394, EC 4.1.99.22). Catalysed by GTP 3',8-cyclase: moaA (ABOD76_11135).
2. (8S)-3',8-Cyclo-7,8-dihydroguanosine 5'-triphosphate => Precursor Z. (8S)-3',8-Cyclo-7,8-dihydroguanosine 5'-triphosphate + H2O <=> Precursor Z + Diphosphate (R11372, EC 4.6.1.17). Catalysed by cyclic pyranopterin monophosphate synthase: moaC (ABOD76_13115).
3. Precursor Z => Molybdopterin. Precursor Z + 2 Thiocarboxy-[sulfur-carrier protein] <=> Molybdopterin + 2 Sulfur-carrier protein (R09395, EC 2.8.1.12). Catalysed by MoaE-MoaD fusion protein: moaD (ABOD76_10490).
4. Molybdopterin => Adenylated molybdopterin. ATP + Molybdopterin <=> Diphosphate + Adenylated molybdopterin (R09726, EC 2.7.7.75). Catalysed by molybdopterin adenylyltransferase: ABOD76_19500.
5. Adenylated molybdopterin => Molybdoenzyme molybdenum cofactor. Reaction R09735.

[Reaction sequence 6 (genes listed for only part of it)]
1. UMP <=> UDP. ATP + UMP <=> ADP + UDP (R00158, EC 2.7.4.22). Catalysed by uridylate kinase: pyrH (ABOD76_19100).
2. UDP <=> UTP. ATP + UDP <=> ADP + UTP (R00156, EC 2.7.4.6). Catalysed by nucleoside-diphosphate kinase: ndk.
3. UTP => CTP. Reaction R00571 or R00573.
4. CTP <=> CDP. ATP + CDP <=> ADP + CTP (R00570, EC 2.7.4.6). Catalysed by nucleoside-diphosphate kinase: ndk.

[Further reactions]
- Uroporphyrinogen III => Precorrin 2. 2 S-Adenosyl-L-methionine + Uroporphyrinogen III <=> 2 S-Adenosyl-L-homocysteine + Precorrin 2 (R03194, EC 2.1.1.107). Catalysed by uroporphyrinogen III methyltransferase / synthase: cobA.
- (1R,6R)-6-Hydroxy-2-succinylcyclohexa-2,4-diene-1-carboxylate => 2-Succinylbenzoate. 2-Succinylbenzoate + H2O <=> (1R,6R)-6-Hydroxy-2-succinylcyclohexa-2,4-diene-1-carboxylate (R04031, EC 4.2.1.113). Catalysed by o-succinylbenzoate synthase: menC (ABOD76_04530), menC (ABOD76_08970).
- Demethylmenaquinol => Menaquinol. Demethylmenaquinol + S-Adenosyl-L-methionine <=> Menaquinol + S-Adenosyl-L-homocysteine (R09736, EC 2.1.1.163). Catalysed by demethylmenaquinone methyltransferase / 2-methoxy-6-polyprenyl-1,4-benzoquinol methylase: ubiE (ABOD76_12730).
- 4-Hydroxybenzoate + all-trans-Polyprenyl diphosphate => 4-Hydroxy-3-polyprenylbenzoate. all-trans-Polyprenyl diphosphate + 4-Hydroxybenzoate <=> 4-Hydroxy-3-polyprenylbenzoate + Diphosphate (R05000, EC 2.5.1.39). Catalysed by 4-hydroxybenzoate polyprenyltransferase: mqnP (ABOD76_07180).
- 2-Methoxy-6-all-trans-polyprenyl-1,4-benzoquinol => 5-Methoxy-2-methyl-3-(all-trans-polyprenyl)benzene-1,4-diol. S-Adenosyl-L-methionine + 2-Methoxy-6-all-trans-polyprenyl-1,4-benzoquinol <=> S-Adenosyl-L-homocysteine + 5-Methoxy-2-methyl-3-(all-trans-polyprenyl)benzene-1,4-diol (R09737, EC 2.1.1.201). Catalysed by demethylmenaquinone methyltransferase / 2-methoxy-6-polyprenyl-1,4-benzoquinol methylase: ubiE.
- Adenosyl cobinamide => Adenosyl cobinamide phosphate. Adenosyl cobinamide + ATP <=> Adenosyl cobinamide phosphate + ADP (R05221, EC 2.7.1.156). Catalysed by adenosylcobinamide kinase / adenosylcobinamide-phosphate guanylyltransferase: cobU (ABOD76_21230).
- Adenosyl cobinamide => Adenosyl cobinamide phosphate. Adenosyl cobinamide + GTP <=> Adenosyl cobinamide phosphate + GDP (R06558, EC 2.7.1.156). Catalysed by adenosylcobinamide kinase / adenosylcobinamide-phosphate guanylyltransferase: cobU.
- Adenosyl cobinamide phosphate => Adenosine-GDP-cobinamide. Adenosyl cobinamide phosphate + GTP <=> Adenosine-GDP-cobinamide + Diphosphate (R05222, EC 2.7.7.62). Catalysed by adenosylcobinamide kinase / adenosylcobinamide-phosphate guanylyltransferase: cobU.
- Dimethylbenzimidazole => N1-(5-Phospho-alpha-D-ribosyl)-5,6-dimethylbenzimidazole. Nicotinate D-ribonucleotide + Dimethylbenzimidazole <=> Nicotinate + N1-(5-Phospho-alpha-D-ribosyl)-5,6-dimethylbenzimidazole + H+ (R04148, EC 2.4.2.21). Catalysed by nicotinate-nucleotide--dimethylbenzimidazole phosphoribosyltransferase: cobT (ABOD76_21235).
- N1-(5-Phospho-alpha-D-ribosyl)-5,6-dimethylbenzimidazole => alpha-Ribazole. N1-(5-Phospho-alpha-D-ribosyl)-5,6-dimethylbenzimidazole + H2O <=> alpha-Ribazole + Orthophosphate (R04594, EC 3.1.3.73). Catalysed by alpha-ribazole phosphatase: ABOD76_07095.
- L-Tryptophan => L-Formylkynurenine. L-Tryptophan + Oxygen <=> L-Formylkynurenine (R00678, EC 1.13.11.11). Catalysed by tryptophan 2,3-dioxygenase: ABOD76_02485.
- 3-Hydroxy-L-kynurenine => 3-Hydroxyanthranilate. 3-Hydroxy-L-kynurenine + H2O <=> 3-Hydroxyanthranilate + L-Alanine (R02668, EC 3.7.1.3). Catalysed by kynureninase: kynU (ABOD76_05965).
- Deamino-NAD+ => NAD+. ATP + Deamino-NAD+ + Ammonia <=> AMP + Diphosphate + NAD+ (R00189, EC 6.3.1.5). Catalysed by NAD+ synthase: nadE (ABOD76_17895).
- 7,8-Dihydroneopterin => 6-(Hydroxymethyl)-7,8-dihydropterin. 7,8-Dihydroneopterin <=> Glycolaldehyde + 6-(Hydroxymethyl)-7,8-dihydropterin (R03504, EC 4.1.2.25). Catalysed by 7,8-dihydroneopterin aldolase/epimerase/oxygenase: folB (ABOD76_15620).
- 6-(Hydroxymethyl)-7,8-dihydropterin => Dihydropteroate. 6-(Hydroxymethyl)-7,8-dihydropterin + 4-Aminobenzoate <=> Dihydropteroate + H2O (R03066, EC 2.5.1.15). Catalysed by dihydropteroate synthase: folP (ABOD76_15615).
- 6-Hydroxymethyl-7,8-dihydropterin diphosphate => Dihydropteroate. 6-Hydroxymethyl-7,8-dihydropterin diphosphate + 4-Aminobenzoate <=> Diphosphate + Dihydropteroate (R03067, EC 2.5.1.15). Catalysed by dihydropteroate synthase: folP.
- Pyridoxine phosphate => Pyridoxal phosphate. Pyridoxine phosphate + Oxygen <=> Hydrogen peroxide + Pyridoxal phosphate (R00278, EC 1.4.3.5). Catalysed by pyridoxamine 5'-phosphate oxidase: pdxH (ABOD76_16655).
- 3-Methyl-2-oxobutanoic acid => 2-Dehydropantoate. 5,10-Methylenetetrahydrofolate + 3-Methyl-2-oxobutanoic acid + H2O <=> Tetrahydrofolate + 2-Dehydropantoate (R01226, EC 2.1.2.11). Catalysed by 3-methyl-2-oxobutanoate hydroxymethyltransferase: panB (ABOD76_14345).
- Pantetheine 4'-phosphate => Dephospho-CoA. ATP + Pantetheine 4'-phosphate <=> Diphosphate + Dephospho-CoA (R03035, EC 2.7.7.3). Catalysed by pantetheine-phosphate adenylyltransferase: coaD (ABOD76_14600).
- L-Glutamine => Carbamoyl phosphate. 2 ATP + L-Glutamine + HCO3- + H2O <=> 2 ADP + Orthophosphate + L-Glutamate + Carbamoyl phosphate (R00575, EC 6.3.5.5). Catalysed by carbamoyl-phosphate synthase large subunit: carB (ABOD76_15680); carbamoyl-phosphate synthase small subunit: carA (ABOD76_15740).
- Orotate + 5-Phospho-alpha-D-ribose 1-diphosphate => Orotidine 5'-phosphate. Orotidine 5'-phosphate + Diphosphate <=> Orotate + 5-Phospho-alpha-D-ribose 1-diphosphate (R01870, EC 2.4.2.10). Catalysed by orotate phosphoribosyltransferase: pyrE (ABOD76_12360).
- Orotidine 5'-phosphate => UMP. Orotidine 5'-phosphate <=> UMP + CO2 (R00965, EC 4.1.1.23). Catalysed by orotidine-5'-phosphate decarboxylase: pyrF (ABOD76_14860).
- 3-[(1-Carboxyvinyl)oxy]benzoate => 6-Amino-6-deoxyfutalosine. S-Adenosyl-L-methionine + 3-[(1-Carboxyvinyl)oxy]benzoate + H2O <=> 6-Amino-6-deoxyfutalosine + L-Methionine + HCO3- (R10667, EC 2.5.1.120). Catalysed by aminodeoxyfutalosine synthase: mqnE (ABOD76_11535).
- Futalosine => Dehypoxanthine futalosine. Futalosine + H2O <=> Dehypoxanthine futalosine + Hypoxanthine (R08587, EC 3.2.2.26). Catalysed by futalosine hydrolase: mqnB (ABOD76_11720).
- (R)-Pantoate + beta-Alanine => Pantothenate. ATP + (R)-Pantoate + beta-Alanine <=> AMP + Diphosphate + Pantothenate (R02473, EC 6.3.2.1). Catalysed by pantoate--beta-alanine ligase: panC (ABOD76_13030).
- Dephospho-CoA => CoA. ATP + Dephospho-CoA <=> ADP + CoA (R00130, EC 2.7.1.24). Catalysed by dephospho-CoA kinase: coaE (ABOD76_16195).
- Tetrahydrofolate => 5,10-Methylenetetrahydrofolate. 5,10-Methylenetetrahydrofolate + Glycine + H2O <=> Tetrahydrofolate + L-Serine (R00945, EC 2.1.2.1). Catalysed by glycine hydroxymethyltransferase: glyA (ABOD76_18490).
- D-Ribose 5-phosphate + D-Glyceraldehyde 3-phosphate + L-Glutamine => Pyridoxal phosphate. D-Ribose 5-phosphate + D-Glyceraldehyde 3-phosphate + L-Glutamine <=> Pyridoxal phosphate + L-Glutamate + 3 H2O + Orthophosphate (R10089, EC 4.3.3.6). Catalysed by pyridoxal 5'-phosphate synthase pdxS subunit: pdxS (ABOD76_15230); pyridoxal 5'-phosphate synthase pdxT subunit: pdxT (ABOD76_15225).
- GTP => 7,8-Dihydroneopterin 3'-triphosphate. GTP + H2O <=> 7,8-Dihydroneopterin 3'-triphosphate + Formate (R00424, EC 3.5.4.16). Catalysed by GTP cyclohydrolase IA: folE (ABOD76_13280).
- Enzyme N6-(dihydrolipoyl)lysine <=> Enzyme N6-(lipoyl)lysine. Enzyme N6-(dihydrolipoyl)lysine + NAD+ <=> Enzyme N6-(lipoyl)lysine + NADH + H+ (R07618, EC 1.8.1.4). Catalysed by dihydrolipoyl dehydrogenase: lpdA (ABOD76_09950), lpdA (ABOD76_11245).
- Pyridoxal <=> Pyridoxal phosphate. ATP + Pyridoxal <=> ADP + Pyridoxal phosphate (R00174, EC 2.7.1.35). Catalysed by pyridoxine kinase: pdxY (ABOD76_12780).
- L-Methionine => S-Adenosyl-L-methionine. Orthophosphate + Diphosphate + S-Adenosyl-L-methionine <=> ATP + L-Methionine + H2O (R00177, EC 2.5.1.6). Catalysed by S-adenosylmethionine synthetase: metK (ABOD76_06235).
- Pyridoxine <=> Pyridoxine phosphate. ATP + Pyridoxine <=> ADP + Pyridoxine phosphate (R01909, EC 2.7.1.35). Catalysed by pyridoxine kinase: pdxY.

[Other genes on the map]
- folK (ABOD76_15625): 2-amino-4-hydroxy-6-hydroxymethyldihydropteridine diphosphokinase [K00950; EC 2.7.6.3]

The pathway described above: Biosynthesis of cofactors - Deinococcus sonorensis
KEGG pathway dsc01240
Class: Pathway map

[Modules complete in this genome]
- Adenine ribonucleotide biosynthesis, IMP => ADP,ATP (M00049)
- Coenzyme A biosynthesis, pantothenate => CoA (M00120)
- Lipoic acid biosynthesis, plants and bacteria, octanoyl-ACP => dihydrolipoyl-E2/H (M00881)
- Pyridoxal phosphate biosynthesis, R5P + glyceraldehyde-3P + glutamine => pyridoxal-P (M00916)
